One subsystem of GCA_013393365.1 (dienerlab/2026_strain_course), a genome-scale metabolic model of an organism or community that the file does not name: 25 reactions and 8 genes.

- H2O + ATP => Phosphate + H+ + ADP in the cytosol. ATP phosphohydrolase (protein-secreting) (EC 7.1.2.2), encoded by AP022321_1_1493.
- ATP + 2'-Deoxy-5-hydroxymethylcytidine-5'-diphosphate <=> ADP + 2'-Deoxy-5-hydroxymethylcytidine-5'-triphosphate in the cytosol. ATP:2'-deoxy-5-hydroxymethylcytidine-5'-diphosphate phosphotransferase (EC 2.7.4.6), no gene assigned.
- ATP + UDP <=> ADP + UTP in the cytosol. ATP:UDP phosphotransferase (EC 2.7.4.6), no gene assigned.
- ATP + GDP <=> ADP + GTP in the cytosol. ATP:GDP phosphotransferase (EC 2.7.4.6), no gene assigned.
- ATP + NDP <=> ADP + NTP in the cytosol. ATP:nucleoside-diphosphate phosphotransferase (EC 2.7.4.6), no gene assigned.
- ATP + CDP <=> ADP + CTP in the cytosol. ATP:CDP phosphotransferase (EC 2.7.4.6), no gene assigned.
- ATP + IDP <=> ADP + ITP in the cytosol. ATP:IDP phosphotransferase (EC 2.7.4.6), no gene assigned.
- H+ + ATP + dGMP <=> ADP + dGDP in the cytosol. ATP:(d)GMP phosphotransferase (EC 2.7.4.8), encoded by AP022321_1_973.
- ATP + dGDP <=> ADP + dGTP in the cytosol. ATP:dGDP phosphotransferase (EC 2.7.4.6), no gene assigned.
- ATP + dTDP <=> ADP + TTP in the cytosol. ATP:dTDP phosphotransferase (EC 2.7.4.6), no gene assigned.
- ATP + dIDP <=> ADP + dITP in the cytosol. ATP:dIDP phosphotransferase (EC 2.7.4.6), no gene assigned.
- ATP + Deoxynucleoside phosphate <=> ADP + Deoxynucleoside diphosphate in the cytosol. ATP:deoxynucleoside-phosphate phosphotransferase (EC 2.7.4.25, 2.7.4.14, 2.7.4.13), encoded by AP022321_1_985.
- H2O + H+ + CMP => NH3 + UMP in the cytosol. dCMP deaminase (CMP) (EC 3.5.4.12), encoded by AP022321_1_859.
- ATP + dADP <=> ADP + dATP in the cytosol. ATP:dADP phosphotransferase (EC 2.7.4.6), no gene assigned.
- H2O + H+ + dCMP => NH3 + dUMP in the cytosol. dCMP aminohydrolase (EC 3.5.4.12), encoded by AP022321_1_859.
- 5-10-Methylenetetrahydrofolate + dUMP => Dihydrofolate + dTMP in the cytosol. 5,10-Methylenetetrahydrofolate:dUMP C-methyltransferase (EC 2.1.1.45), encoded by AP022321_1_1348.
- 5-10-Methylenetetrahydrofolate + dUMP + FMNH2 <=> H+ + FMN + Tetrahydrofolate + dTMP in the cytosol. TMDSf (EC 2.1.1.45), encoded by AP022321_1_1348.
- H2O + dCDP => Phosphate + 2 H+ + dCMP in the cytosol. dCDP nucleotidohydrolase (EC 3.6.1.9, 3.6.1.12, 3.6.1.65), encoded by AP022321_1_449.
- ATP + dCDP <=> ADP + dCTP in the cytosol. ATP:dCDP phosphotransferase (EC 2.7.4.6), no gene assigned.
- ATP + dUDP <=> ADP + dUTP in the cytosol. ATP:dUDP phosphotransferase (EC 2.7.4.6), no gene assigned.
- ADP + trdrd => H2O + dADP + trdox in the cytosol. 2'-Deoxyadenosine 5'-diphosphate:oxidized-thioredoxin 2'-oxidoreductase (EC 1.17.4.1), encoded by AP022321_1_1614 and AP022321_1_1615.
- H2O + trdox + 2'-Deoxyribonucleoside diphosphate <=> trdrd + Ribonucleoside diphosphate in the cytosol. 2'-Deoxyribonucleoside diphosphate:oxidized-thioredoxin 2'-oxidoreductase (EC 1.17.4.1), encoded by AP022321_1_1614 and AP022321_1_1615.
- GDP + trdrd => H2O + dGDP + trdox in the cytosol. 2'-Deoxyguanosine 5'-diphosphate:oxidized-thioredoxin 2'-oxidoreductase (EC 1.17.4.1), encoded by AP022321_1_1614 and AP022321_1_1615.
- UDP + trdrd => H2O + dUDP + trdox in the cytosol. 2'-Deoxyuridine 5'-diphosphate:oxidized-thioredoxin 2'-oxidoreductase (EC 1.17.4.1), encoded by AP022321_1_1614 and AP022321_1_1615.
- CDP + trdrd => H2O + dCDP + trdox in the cytosol. 2'-Deoxycytidine diphosphate:oxidized-thioredoxin 2'-oxidoreductase (EC 1.17.4.1), encoded by AP022321_1_1614 and AP022321_1_1615.

Genes: AP022321_1_1493, AP022321_1_859, AP022321_1_449, AP022321_1_973, AP022321_1_1348, AP022321_1_1614, AP022321_1_1615, AP022321_1_985

Subsystem: pyrimidine deoxyribonucleotides biosynthesis from CTP